A KEGG organism pathway
Organism: Halobacillus litoralis (Prokaryotes > Bacteria > Bacilli > Halobacillus) (part 5 of 8)
The steps and any description are KEGG's general ones. This genome's genes are matched to them by orthology.

## Reaction sequence 75
2. (R)-2-Methylmalate <=> 2-Methylmaleate. (R)-2-Methylmalate <=> 2-Methylmaleate + H2O (R03896, EC 4.2.1.35). Catalysed by 3-isopropylmalate/(R)-2-methylmalate dehydratase large subunit: leuC; 3-isopropylmalate/(R)-2-methylmalate dehydratase small subunit: leuD.
3. 2-Methylmaleate <=> D-erythro-3-Methylmalate. 2-Methylmaleate + H2O <=> D-erythro-3-Methylmalate (R03898, EC 4.2.1.35). Catalysed by 3-isopropylmalate/(R)-2-methylmalate dehydratase large subunit: leuC; 3-isopropylmalate/(R)-2-methylmalate dehydratase small subunit: leuD.
4. D-erythro-3-Methylmalate <=> 2-Oxobutanoate. 2-Oxobutanoate + CO2 + NADH + H+ <=> D-erythro-3-Methylmalate + NAD+ (R00994, EC 1.1.1.85). Catalysed by 3-isopropylmalate dehydrogenase: leuB.

## Reaction sequence 76
1. D-Glucose 1-phosphate <=> UDP-glucose. Reaction R00289 (galU), as in step 1 of reaction sequence 40.
2. UDP-glucose <=> UDP-6-sulfoquinovose. UDP-glucose + Sulfite <=> UDP-6-sulfoquinovose + H2O (R05775, EC 3.13.1.1). Catalysed by UDP-sulfoquinovose synthase: HLI_01025.
3. UDP-6-sulfoquinovose + 1,2-Diacyl-sn-glycerol <=> Sulfoquinovosyldiacylglycerol. UDP-6-sulfoquinovose + 1,2-Diacyl-sn-glycerol <=> Sulfoquinovosyldiacylglycerol + UDP (R06867). Catalysed by sulfoquinovosyltransferase: HLI_01020.

## Reaction sequence 77
1. Starch <=> D-Glucose 1-phosphate. Starch + Orthophosphate <=> Amylose + D-Glucose 1-phosphate (R02111, EC 2.4.1.1). Catalysed by glycogen phosphorylase: HLI_12945.
2. D-Glucose 1-phosphate <=> D-Glucose 6-phosphate (R08639, EC 5.4.2.2). Catalysed by phosphoglucomutase: HLI_14945.

## Reaction sequence 78 (genes listed for only part of it)
1. UDP-N-acetyl-alpha-D-glucosamine <=> UDP-N-acetyl-2-amino-2-deoxy-D-glucuronate. UDP-N-acetyl-alpha-D-glucosamine + 2 NAD+ + H2O <=> UDP-N-acetyl-2-amino-2-deoxy-D-glucuronate + 2 NADH + 2 H+ (R00421, EC 1.1.1.136). Catalysed by UDP-N-acetyl-D-glucosamine/UDP-N-acetyl-D-galactosamine dehydrogenase: HLI_15175.
2. UDP-N-acetyl-2-amino-2-deoxy-D-glucuronate <=> UDP-N-acetyl-D-galactosaminuronic acid. Reaction R08706. No gene is listed for this step.
3. From the substrate of step 1: UDP-N-acetyl-alpha-D-glucosamine <=> UDP-N-acetyl-D-galactosamine. Reaction R00418. No gene is listed for this step.
4. UDP-N-acetyl-D-galactosamine <=> UDP-N-acetyl-D-galactosaminuronic acid. UDP-N-acetyl-D-galactosamine + 2 NAD+ + H2O <=> UDP-N-acetyl-D-galactosaminuronic acid + 2 NADH + 2 H+ (R06894, EC 1.1.1.-). Catalysed by UDP-N-acetyl-D-glucosamine/UDP-N-acetyl-D-galactosamine dehydrogenase: HLI_15175.

## Further reactions
Propenoyl-CoA <=> Propanoyl-CoA. Propanoyl-CoA + NADP+ <=> Propenoyl-CoA + NADPH + H+ (R00919, EC 1.3.1.-). Catalysed by acrylyl-CoA reductase (NADPH): HLI_06880.
trans,trans-Farnesyl diphosphate <=> Presqualene diphosphate. 2 trans,trans-Farnesyl diphosphate <=> Diphosphate + Presqualene diphosphate (R00702, EC 2.5.1.96). Catalysed by 4,4'-diapophytoene synthase: HLI_02860.
Catechol <=> 2-Hydroxymuconate semialdehyde. Catechol + Oxygen <=> 2-Hydroxymuconate semialdehyde (R00816, EC 1.13.11.2). Catalysed by catechol 2,3-dioxygenase: HLI_10710.
4-Methylcatechol <=> 2-Hydroxy-5-methyl-cis,cis-muconic semialdehyde. 4-Methylcatechol + Oxygen <=> 2-Hydroxy-5-methyl-cis,cis-muconic semialdehyde (R05295, EC 1.13.11.2). Catalysed by catechol 2,3-dioxygenase: HLI_10710.
3-Oxo-OPC8-CoA <=> OPC6-CoA. OPC6-CoA + Acetyl-CoA <=> CoA + 3-Oxo-OPC8-CoA (R07891, EC 2.3.1.16). Catalysed by acetyl-CoA acyltransferase: HLI_13250, HLI_17160.
3-Oxo-OPC6-CoA <=> OPC4-CoA. OPC4-CoA + Acetyl-CoA <=> CoA + 3-Oxo-OPC6-CoA (R07895, EC 2.3.1.16). Catalysed by acetyl-CoA acyltransferase: HLI_13250, HLI_17160.
3-Oxo-OPC4-CoA <=> (+)-7-Isojasmonic acid CoA. (+)-7-Isojasmonic acid CoA + Acetyl-CoA <=> CoA + 3-Oxo-OPC4-CoA (R07899, EC 2.3.1.16). Catalysed by acetyl-CoA acyltransferase: HLI_13250, HLI_17160.
(R)-3-Hydroxybutanoyl-CoA <=> Crotonoyl-CoA. (R)-3-Hydroxybutanoyl-CoA <=> Crotonoyl-CoA + H2O (R03027, EC 4.2.1.55). Catalysed by 3-hydroxybutyryl-CoA dehydratase: HLI_17990, HLI_20485.
(2S)-Ethylmalonyl-CoA <=> (2R)-Ethylmalonyl-CoA (R09979, EC 5.1.99.1). Catalysed by methylmalonyl-CoA/ethylmalonyl-CoA epimerase: HLI_10400.
2-Oxoglutarate <=> L-Glutamate. L-Glutamate + NADP+ + H2O <=> 2-Oxoglutarate + Ammonia + NADPH + H+ (R00248, EC 1.4.1.13). Catalysed by glutamate synthase (NADPH) large chain: HLI_12975; glutamate synthase (NADPH) small chain: HLI_12980.
D-Erythrose 4-phosphate + Glycerone phosphate <=> Sedoheptulose 1,7-bisphosphate. Sedoheptulose 1,7-bisphosphate <=> Glycerone phosphate + D-Erythrose 4-phosphate (R01829, EC 4.1.2.13). Catalysed by fructose-bisphosphate aldolase, class I: HLI_03495; fructose-bisphosphate aldolase, class II: fba.
5'-Methylthioadenosine <=> 5-Methylthio-D-ribose. 5'-Methylthioadenosine + H2O <=> Adenine + 5-Methylthio-D-ribose (R01401, EC 3.2.2.9). Catalysed by adenosylhomocysteine nucleosidase: HLI_04545, HLI_18780.
5'-Methylthioadenosine <=> S-Methyl-5-thio-D-ribose 1-phosphate. 5'-Methylthioadenosine + Orthophosphate <=> Adenine + S-Methyl-5-thio-D-ribose 1-phosphate (R01402, EC 2.4.2.28). Catalysed by purine-nucleoside/S-methyl-5'-thioadenosine phosphorylase / adenosine deaminase: HLI_02135.
S-Methyl-5-thio-D-ribose 1-phosphate <=> S-Methyl-5-thio-D-ribulose 1-phosphate (R04420, EC 5.3.1.23). Catalysed by methylthioribose-1-phosphate isomerase: mtnA (HLI_08155).
15-cis-Phytoene <=> all-trans-Phytofluene. 15-cis-Phytoene + Acceptor <=> all-trans-Phytofluene + Reduced acceptor (R09692, EC 1.3.99.28, 1.3.99.29, 1.3.99.31). Catalysed by phytoene desaturase: HLI_02865.
all-trans-Phytofluene <=> all-trans-zeta-Carotene. all-trans-Phytofluene + Acceptor <=> all-trans-zeta-Carotene + Reduced acceptor (R04787, EC 1.3.99.28, 1.3.99.29, 1.3.99.31). Catalysed by phytoene desaturase: HLI_02865.
all-trans-zeta-Carotene <=> all-trans-Neurosporene. all-trans-zeta-Carotene + Reduced acceptor + Oxygen <=> all-trans-Neurosporene + 2 H2O + Acceptor (R04798, EC 1.3.99.26, 1.3.99.28, 1.3.99.31). Catalysed by phytoene desaturase: HLI_02865.
all-trans-Neurosporene <=> Lycopene. all-trans-Neurosporene + Reduced acceptor + Oxygen <=> Lycopene + Acceptor + 2 H2O (R04800, EC 1.3.99.26, 1.3.99.31). Catalysed by phytoene desaturase: HLI_02865.
5-Oxopentanoate <=> Glutarate. 5-Oxopentanoate + NAD+ + H2O <=> Glutarate + NADH + H+ (R02401, EC 1.2.1.20). Catalysed by succinate-semialdehyde dehydrogenase / glutarate-semialdehyde dehydrogenase: gabD.
Glutarate + 2-Oxoglutarate <=> (S)-2-Hydroxyglutarate + Succinate. Glutarate + 2-Oxoglutarate + Oxygen <=> (S)-2-Hydroxyglutarate + Succinate + CO2 (R12216, EC 1.14.11.64). Catalysed by glutarate dioxygenase: HLI_15330.
(S)-2-Hydroxyglutarate <=> 2-Oxoglutarate. (S)-2-Hydroxyglutarate + Quinone <=> 2-Oxoglutarate + Hydroquinone (R12217, EC 1.1.5.13). Catalysed by (S)-2-hydroxyglutarate dehydrogenase: HLI_15335.
Hydroxypyruvate <=> D-Glycerate. D-Glycerate + NAD+ <=> Hydroxypyruvate + NADH + H+ (R01388, EC 1.1.1.26). Catalysed by glyoxylate reductase: HLI_17320.
D-Glycerate <=> 2-Phospho-D-glycerate. D-Glycerate + ATP <=> 2-Phospho-D-glycerate + ADP (R08572, EC 2.7.1.165). Catalysed by glycerate 2-kinase: HLI_15675, HLI_15860, HLI_16110.
2-Phosphoglycolate <=> Glycolate. 2-Phosphoglycolate + H2O <=> Glycolate + Orthophosphate (R01334, EC 3.1.3.18). Catalysed by phosphoglycolate phosphatase: HLI_07665.
Glycolate + Oxygen <=> Glyoxylate + Hydrogen peroxide (R00475, EC 1.1.3.15). Catalysed by glycolate dehydrogenase FAD-linked subunit: HLI_16240; glycolate dehydrogenase iron-sulfur subunit: HLI_16245.
Uridine <=> alpha-D-Ribose 1-phosphate. Uridine + Orthophosphate <=> Uracil + alpha-D-Ribose 1-phosphate (R01876, EC 2.4.2.2, 2.4.2.3). Catalysed by pyrimidine-nucleoside phosphorylase: deoA (HLI_00115); uridine phosphorylase: HLI_08175, HLI_15720.
Guanosine <=> alpha-D-Ribose 1-phosphate. Guanosine + Orthophosphate <=> Guanine + alpha-D-Ribose 1-phosphate (R02147, EC 2.4.2.1). Catalysed by purine-nucleoside phosphorylase: HLI_00110; purine-nucleoside phosphorylase: deoD (HLI_17385); purine-nucleoside/S-methyl-5'-thioadenosine phosphorylase / adenosine deaminase: HLI_02135.
2-Methoxy-6-all-trans-polyprenyl-1,4-benzoquinol <=> 5-Methoxy-2-methyl-3-(all-trans-polyprenyl)benzene-1,4-diol. S-Adenosyl-L-methionine + 2-Methoxy-6-all-trans-polyprenyl-1,4-benzoquinol <=> S-Adenosyl-L-homocysteine + 5-Methoxy-2-methyl-3-(all-trans-polyprenyl)benzene-1,4-diol (R09737, EC 2.1.1.201). Catalysed by demethylmenaquinone methyltransferase / 2-methoxy-6-polyprenyl-1,4-benzoquinol methylase: HLI_00465.
Xylitol <=> D-Xylulose. Xylitol + NAD+ <=> D-Xylulose + NADH + H+ (R01896, EC 1.1.1.14). Catalysed by L-iditol 2-dehydrogenase: HLI_04400, HLI_04405.
D-Xylulose <=> D-Xylulose 5-phosphate. ATP + D-Xylulose <=> ADP + D-Xylulose 5-phosphate (R01639, EC 2.7.1.17). Catalysed by xylulokinase: xylB (HLI_15975).
2-Hydroxy-6-ketononatrienedioate <=> 2-Hydroxy-2,4-pentadienoate. 2-Hydroxy-6-ketononatrienedioate + H2O <=> 2-Hydroxy-2,4-pentadienoate + Fumarate (R06789, EC 3.7.1.14). Catalysed by 2-hydroxy-6-oxonona-2,4-dienedioate hydrolase: HLI_13050.
4-Methylbenzyl alcohol <=> p-Tolualdehyde. 4-Methylbenzyl alcohol + NAD+ <=> p-Tolualdehyde + NADH + H+ (R05282, EC 1.1.1.90). Catalysed by aryl-alcohol dehydrogenase: HLI_15560.
2-Methylbenzyl alcohol <=> 2-Methylbenzaldehyde. 2-Methylbenzyl alcohol + NAD+ <=> 2-Methylbenzaldehyde + NADH + H+ (R05348, EC 1.1.1.90). Catalysed by aryl-alcohol dehydrogenase: HLI_15560.
3-Methylbenzyl alcohol <=> 3-Methylbenzaldehyde. 3-Methylbenzyl alcohol + NAD+ <=> 3-Methylbenzaldehyde + NADH + H+ (R05347, EC 1.1.1.90). Catalysed by aryl-alcohol dehydrogenase: HLI_15560.
2-(1,2-Epoxy-1,2-dihydrophenyl)acetyl-CoA <=> 2-Oxepin-2(3H)-ylideneacetyl-CoA (R09837, EC 5.3.3.18). Catalysed by 2-(1,2-epoxy-1,2-dihydrophenyl)acetyl-CoA isomerase: HLI_05435, HLI_06940.
3-Oxo-5,6-dehydrosuberyl-CoA <=> 5-Carboxy-2-pentenoyl-CoA. 3-Oxo-5,6-dehydrosuberyl-CoA + CoA <=> 5-Carboxy-2-pentenoyl-CoA + Acetyl-CoA (R09839, EC 2.3.1.223). Catalysed by 2-(1,2-epoxy-1,2-dihydrophenyl)acetyl-CoA isomerase: HLI_05435, HLI_06940.
(3S)-3-Hydroxyadipyl-CoA <=> 3-Oxoadipyl-CoA. (3S)-3-Hydroxyadipyl-CoA + NAD+ <=> 3-Oxoadipyl-CoA + NADH + H+ (R06941, EC 1.1.1.157). Catalysed by 3-hydroxybutyryl-CoA dehydrogenase: HLI_06965, HLI_14285.
3-Oxoadipyl-CoA <=> Succinyl-CoA. Succinyl-CoA + Acetyl-CoA <=> CoA + 3-Oxoadipyl-CoA (R00829, EC 2.3.1.16). Catalysed by acetyl-CoA acyltransferase: HLI_13250, HLI_17160.
D-Fructose 6-phosphate <=> D-Mannose 6-phosphate. D-Mannose 6-phosphate <=> D-Fructose 6-phosphate (R00772, EC 5.3.1.8). Catalysed by mannose-6-phosphate isomerase: manA (HLI_14940).
L-Galactose <=> L-Galactono-1,4-lactone. L-Galactose + NAD+ <=> L-Galactono-1,4-lactone + NADH + H+ (R07675, EC 1.1.1.122). Catalysed by D-threo-aldose 1-dehydrogenase: HLI_12635.
Oxaloacetate <=> L-Aspartate. L-Aspartate + 2-Oxoglutarate <=> Oxaloacetate + L-Glutamate (R00355, EC 2.6.1.1). Catalysed by aspartate aminotransferase: HLI_00635.
N-Acetyl-L-citrulline <=> L-Citrulline. N-Acetyl-L-citrulline + H2O <=> Acetate + L-Citrulline (R09107, EC 3.5.1.16). Catalysed by acetylornithine deacetylase: HLI_15790.
Anthraniloyl-CoA <=> 2-Methylquinolin-4-ol. Anthraniloyl-CoA + 2 Malonyl-CoA <=> 2-Methylquinolin-4-ol + 3 CO2 + 3 CoA (R12049, EC 2.3.1.-). Catalysed by acyl carrier protein: acpP (HLI_01840).
Indoleglycerol phosphate <=> Indole. Indoleglycerol phosphate <=> Indole + D-Glyceraldehyde 3-phosphate (R02340, EC 4.2.1.20). Catalysed by tryptophan synthase alpha chain: HLI_06480; tryptophan synthase beta chain: trpB.
2,3,4,5-Tetrahydrodipicolinate <=> LL-2,6-Diaminoheptanedioate. LL-2,6-Diaminoheptanedioate + 2-Oxoglutarate <=> 2,3,4,5-Tetrahydrodipicolinate + L-Glutamate + H2O (R07613, EC 2.6.1.83). Catalysed by LL-diaminopimelate aminotransferase: HLI_20170.
Acetate <=> Acetyl-CoA. ATP + Acetate + CoA <=> AMP + Diphosphate + Acetyl-CoA (R00235, EC 6.2.1.1). Catalysed by acetyl-CoA synthetase: HLI_01035, HLI_06720, HLI_11485.
5,10-Methylenetetrahydrofolate <=> 5-Methyltetrahydrofolate. 5-Methyltetrahydrofolate + NAD+ <=> 5,10-Methylenetetrahydrofolate + NADH + H+ (R07168, EC 1.5.1.54). Catalysed by methionine synthase / methylenetetrahydrofolate reductase (NADH): HLI_10240.
D-Galactonate <=> 2-Dehydro-3-deoxy-D-galactonate. D-Galactonate <=> 2-Dehydro-3-deoxy-D-galactonate + H2O (R03033, EC 4.2.1.6). Catalysed by galactonate dehydratase: HLI_14850.
D-Glyceraldehyde 3-phosphate <=> 3-Phospho-D-glycerate. D-Glyceraldehyde 3-phosphate + NADP+ + H2O <=> 3-Phospho-D-glycerate + NADPH + H+ (R01058, EC 1.2.1.9). Catalysed by glyceraldehyde-3-phosphate dehydrogenase (NADP+): HLI_16465.
2-[(L-Alanin-3-ylcarbamoyl)methyl]-2-hydroxybutanedioate <=> 2-[(2-Aminoethylcarbamoyl)methyl]-2-hydroxybutanedioate. 2-[(L-Alanin-3-ylcarbamoyl)methyl]-2-hydroxybutanedioate <=> 2-[(2-Aminoethylcarbamoyl)methyl]-2-hydroxybutanedioate + CO2 (R12309, EC 4.1.1.117). Catalysed by 2-[(L-alanin-3-ylcarbamoyl)methyl]-2-hydroxybutanedioate decarboxylase: HLI_03735.
Adenosine <=> Inosine. Adenosine + H2O <=> Inosine + Ammonia (R01560, EC 3.5.4.4). Catalysed by purine-nucleoside/S-methyl-5'-thioadenosine phosphorylase / adenosine deaminase: HLI_02135.
Inosine <=> Hypoxanthine. Inosine + Orthophosphate <=> Hypoxanthine + alpha-D-Ribose 1-phosphate (R01863, EC 2.4.2.1). Catalysed by purine-nucleoside phosphorylase: HLI_00110; purine-nucleoside phosphorylase: deoD; purine-nucleoside/S-methyl-5'-thioadenosine phosphorylase / adenosine deaminase: HLI_02135.
Thiamin monophosphate <=> Thiamine. Thiamin monophosphate + H2O <=> Thiamine + Orthophosphate (R02135, EC 3.1.3.100). Catalysed by ribosome biogenesis GTPase / thiamine phosphate phosphatase: rsgA (HLI_01975), rsgA (HLI_03055).
Thiamine <=> Thiamin diphosphate. ATP + Thiamine <=> AMP + Thiamin diphosphate (R00619, EC 2.7.6.2). Catalysed by thiamine pyrophosphokinase: HLI_01965.
UDP-N-acetyl-alpha-D-glucosamine <=> UDP-2-acetamido-4-dehydro-2,6-dideoxyglucose. UDP-N-acetyl-alpha-D-glucosamine <=> UDP-2-acetamido-4-dehydro-2,6-dideoxyglucose + H2O (R10266, EC 4.2.1.135). Catalysed by UDP-N-acetylglucosamine 4,6-dehydratase: HLI_15165.
2-trans,6-trans-Farnesal <=> Farnesoic acid. 2-trans,6-trans-Farnesal + NAD+ + H2O <=> Farnesoic acid + NADH + H+ (R08146, EC 1.2.1.3). Catalysed by aldehyde dehydrogenase (NAD+): HLI_06690, HLI_15475, HLI_19650.
L-Threonine <=> 2-Oxobutanoate. L-Threonine <=> 2-Oxobutanoate + Ammonia (R00996, EC 4.3.1.19). Catalysed by threonine dehydratase: ilvA (HLI_04585), HLI_13290.
7,8-Dihydroneopterin 3'-triphosphate <=> 6-Pyruvoyltetrahydropterin. 7,8-Dihydroneopterin 3'-triphosphate <=> 6-Pyruvoyltetrahydropterin + Triphosphate (R04286, EC 4.2.3.12). Catalysed by 6-pyruvoyltetrahydropterin/6-carboxytetrahydropterin synthase: queD.
N-Acetyl-D-mannosamine 6-phosphate <=> N-Acetylneuraminate 9-phosphate. N-Acetylneuraminate 9-phosphate + Orthophosphate <=> N-Acetyl-D-mannosamine 6-phosphate + Phosphoenolpyruvate + H2O (R04435, EC 2.5.1.56, 2.5.1.57). Catalysed by sialic acid synthase: HLI_08585.
(2S)-3-Sulfolactaldehyde <=> (S)-3-Sulfolactate. (2S)-3-Sulfolactaldehyde + NADP+ + H2O <=> (S)-3-Sulfolactate + NADPH + H+ (R11678, EC 1.2.1.97). Catalysed by 3-sulfolactaldehyde dehydrogenase: HLI_05835.
Ammonia <=> L-Glutamine. ATP + L-Glutamate + Ammonia <=> ADP + Orthophosphate + L-Glutamine (R00253, EC 6.3.1.2). Catalysed by glutamine synthetase: glnA (HLI_01220), HLI_02995.
(2R)-O-Phospho-3-sulfolactate <=> (2R)-3-Sulfolactate. (2R)-O-Phospho-3-sulfolactate + H2O <=> (2R)-3-Sulfolactate + Orthophosphate (R05789, EC 3.1.3.71). Catalysed by 2-phosphosulfolactate phosphatase: HLI_06950, HLI_15715.
(2R)-3-Sulfolactate <=> 3-Sulfopyruvate. (2R)-3-Sulfolactate + NAD+ <=> 3-Sulfopyruvate + NADH + H+ (R07136, EC 1.1.1.37). Catalysed by malate dehydrogenase: mdh.
L-Arginine <=> L-Ornithine + Urea. L-Arginine + H2O <=> L-Ornithine + Urea (R00551, EC 3.5.3.1). Catalysed by arginase: rocF (HLI_10595).
L-Tyrosine <=> 3-(4-Hydroxyphenyl)pyruvate. L-Tyrosine + H2O + Oxygen <=> 3-(4-Hydroxyphenyl)pyruvate + Ammonia + Hydrogen peroxide (R00729, EC 1.4.3.2). Catalysed by L-amino-acid oxidase: HLI_03585.
Propanoyl-CoA <=> Propenoyl-CoA. Electron-transferring flavoprotein + Propanoyl-CoA <=> Reduced electron-transferring flavoprotein + Propenoyl-CoA (R04432, EC 1.3.8.1). Catalysed by butyryl-CoA dehydrogenase: HLI_14295.
3-Oxopropanoate <=> Acetyl-CoA. 3-Oxopropanoate + CoA + NAD+ <=> Acetyl-CoA + CO2 + NADH + H+ (R00705, EC 1.2.1.18, 1.2.1.27). Catalysed by malonate-semialdehyde dehydrogenase (acetylating) / methylmalonate-semialdehyde dehydrogenase: mmsA (HLI_04730).
3-Oxopropanoate <=> Acetyl-CoA. 3-Oxopropanoate + CoA + NADP+ <=> Acetyl-CoA + CO2 + NADPH + H+ (R00706, EC 1.2.1.18). Catalysed by malonate-semialdehyde dehydrogenase (acetylating) / methylmalonate-semialdehyde dehydrogenase: mmsA.
O-Phospho-L-homoserine <=> L-Threonine. O-Phospho-L-homoserine + H2O <=> L-Threonine + Orthophosphate (R01466, EC 4.2.3.1). Catalysed by threonine synthase: HLI_04120, HLI_13330, HLI_14915.
Ascorbate <=> L-Ascorbate 6-phosphate. Protein N(pi)-phospho-L-histidine + Ascorbate <=> Protein histidine + L-Ascorbate 6-phosphate (R07671, EC 2.7.1.194). Catalysed by ascorbate PTS system EIIB component: HLI_03870; ascorbate PTS system EIIC component: HLI_03875.
Acetoacetate <=> (R)-3-Hydroxybutanoate. (R)-3-Hydroxybutanoate + NAD+ <=> Acetoacetate + NADH + H+ (R01361, EC 1.1.1.30). Catalysed by 3-hydroxybutyrate dehydrogenase: HLI_12310.
L-Serine <=> Pyruvate. L-Serine <=> Pyruvate + Ammonia (R00220, EC 4.3.1.17, 4.3.1.19). Catalysed by L-serine dehydratase: sdaAA (HLI_01870), sdaAB (HLI_01875); threonine dehydratase: ilvA, HLI_13290.
3-Aminopropanal <=> beta-Alanine. 3-Aminopropanal + NAD+ + H2O <=> beta-Alanine + NADH + H+ (R00904, EC 1.2.1.3). Catalysed by aldehyde dehydrogenase (NAD+): HLI_06690, HLI_15475, HLI_19650.
Decaprenol phosphate + UDP-N-acetyl-D-glucosamine <=> GlcNAc-pyrophosphoryldecaprenol. UDP-N-acetyl-D-glucosamine + Decaprenol phosphate <=> UMP + GlcNAc-pyrophosphoryldecaprenol (R12075, EC 2.7.8.35). Catalysed by UDP-GlcNAc:undecaprenyl-phosphate/decaprenyl-phosphate GlcNAc-1-phosphate transferase: HLI_14985, HLI_16510.
1D-myo-Inositol 3-phosphate <=> myo-Inositol. 1D-myo-Inositol 3-phosphate + H2O <=> myo-Inositol + Orthophosphate (R01187, EC 3.1.3.25). Catalysed by myo-inositol-1(or 4)-monophosphatase: HLI_02445.
D-Galactose <=> alpha-D-Galactose (R10619, EC 5.1.3.3). Catalysed by aldose 1-epimerase: HLI_16030.
1-Acyl-sn-glycerol 3-phosphate <=> Phosphatidate. Phosphatidate + CoA <=> 1-Acyl-sn-glycerol 3-phosphate + Acyl-CoA (R02241, EC 2.3.1.51). Catalysed by 1-acyl-sn-glycerol-3-phosphate acyltransferase: HLI_00390.
[Lipoyl-carrier protein E2]-N6-octanoyl-L-lysine <=> Enzyme N6-(dihydrolipoyl)lysine. [Lipoyl-carrier protein E2]-N6-octanoyl-L-lysine + [Fe-S] cluster scaffold protein carrying a [4Fe-4S]2+ cluster + 2 S-Adenosyl-L-methionine + 2 Reduced [2Fe-2S] ferredoxin + 8 H+ <=> Enzyme N6-(dihydrolipoyl)lysine + [Fe-S] cluster scaffold protein + 2 Hydrogen sulfide + 4 Fe2+ + 2 L-Methionine + 2 5'-Deoxyadenosine + 2 Oxidized [2Fe-2S] ferredoxin (R12423, EC 2.8.1.8). Catalysed by lipoyl synthase: lipA.
2,5-Dioxopentanoate <=> 2-Oxoglutarate. 2,5-Dioxopentanoate + NADP+ + H2O <=> 2-Oxoglutarate + NADPH + H+ (R00264, EC 1.2.1.3). Catalysed by aldehyde dehydrogenase (NAD+): HLI_06690, HLI_15475, HLI_19650.
Ectoine <=> N(alpha)-Acetyl-L-2,4-diaminobutyrate. Ectoine + H2O <=> N(alpha)-Acetyl-L-2,4-diaminobutyrate (R09800, EC 3.5.4.44). Catalysed by ectoine hydrolase: HLI_13335.
3-Phospho-D-glycerate <=> 3-Phosphonooxypyruvate. 3-Phospho-D-glycerate + NAD+ <=> 3-Phosphonooxypyruvate + NADH + H+ (R01513, EC 1.1.1.95). Catalysed by D-3-phosphoglycerate dehydrogenase / 2-oxoglutarate reductase: HLI_04520, HLI_12160.
alpha-D-Glucose 6-phosphate <=> D-Glucose 1-phosphate. D-Glucose 1-phosphate <=> alpha-D-Glucose 6-phosphate (R00959, EC 5.4.2.2). Catalysed by phosphoglucomutase: HLI_14945.
Benzyl alcohol <=> Benzaldehyde. Benzyl alcohol + NAD+ <=> Benzaldehyde + NADH + H+ (R01763, EC 1.1.1.90). Catalysed by aryl-alcohol dehydrogenase: HLI_15560.
Phosphatidate <=> CDP-diacylglycerol. CTP + Phosphatidate <=> Diphosphate + CDP-diacylglycerol (R01799, EC 2.7.7.41). Catalysed by phosphatidate cytidylyltransferase: HLI_01510.
L-Arogenate <=> L-Phenylalanine. L-Arogenate <=> L-Phenylalanine + H2O + CO2 (R00691, EC 4.2.1.51). Catalysed by prephenate dehydratase: HLI_18550.
L-Glutamate 5-semialdehyde <=> L-Glutamate. L-Glutamate 5-semialdehyde + NADP+ + H2O <=> L-Glutamate + NADPH + H+ (R13148, EC 1.2.1.88). Catalysed by 1-pyrroline-5-carboxylate dehydrogenase: pruA (HLI_07720), pruA (HLI_12865).
Betaine <=> N,N-Dimethylglycine. Betaine + L-Homocysteine <=> N,N-Dimethylglycine + L-Methionine (R02821, EC 2.1.1.5). Catalysed by betaine-homocysteine S-methyltransferase: HLI_07355.
D-Mannose 6-phosphate <=> 3-Deoxy-D-glycero-D-galacto-non-2-ulopyranosonate 9-phosphate. Phosphoenolpyruvate + D-Mannose 6-phosphate + H2O <=> 3-Deoxy-D-glycero-D-galacto-non-2-ulopyranosonate 9-phosphate + Orthophosphate (R11439, EC 2.5.1.132). Catalysed by sialic acid synthase: HLI_08585.
UDP-glucuronate <=> UDP-D-galacturonate (R01385, EC 5.1.3.6). Catalysed by UDP-glucuronate 4-epimerase: HLI_15170.
Hexadecanoic acid <=> Palmitoyl-CoA. ATP + Hexadecanoic acid + CoA <=> AMP + Palmitoyl-CoA + Diphosphate (R01280, EC 6.2.1.3). Catalysed by long-chain-fatty-acid---CoA ligase: HLI_05220, HLI_18165.
D-Ribose 5-phosphate <=> 5-Phospho-alpha-D-ribose 1-diphosphate. ATP + D-Ribose 5-phosphate <=> AMP + 5-Phospho-alpha-D-ribose 1-diphosphate (R01049, EC 2.7.6.1). Catalysed by ribose-phosphate pyrophosphokinase: HLI_11275, HLI_19965.
D-Ribose 5-phosphate + D-Glyceraldehyde 3-phosphate + L-Glutamine <=> Pyridoxal phosphate. D-Ribose 5-phosphate + D-Glyceraldehyde 3-phosphate + L-Glutamine <=> Pyridoxal phosphate + L-Glutamate + 3 H2O + Orthophosphate (R10089, EC 4.3.3.6). Catalysed by pyridoxal 5'-phosphate synthase pdxS subunit: HLI_11915; pyridoxal 5'-phosphate synthase pdxT subunit: HLI_11910.
2-Oxoadipate <=> Glutaryl-CoA. 2-Oxoadipate + CoA + NAD+ <=> Glutaryl-CoA + CO2 + NADH + H+ (R01933, EC 1.2.1.-). Catalysed by dihydrolipoyl dehydrogenase: lpdA; 2-oxoglutarate dehydrogenase E2 component (dihydrolipoamide succinyltransferase): HLI_05900.
Cadaverine <=> N-Hydroxycadaverine. Cadaverine + FADH2 + Oxygen <=> N-Hydroxycadaverine + FAD + H2O (R13598, EC 1.14.13.-). Catalysed by putrescine/cadaverine/1,3-diaminopropane N-hydroxylase: HLI_11475, HLI_13455, HLI_20520.
Presqualene diphosphate <=> 4,4'-Diapophytoene. Presqualene diphosphate <=> 4,4'-Diapophytoene + Diphosphate (R09793, EC 2.5.1.96). Catalysed by 4,4'-diapophytoene synthase: HLI_02860.
4,4'-Diapophytoene <=> 4,4'-Diaponeurosporene. 4,4'-Diapophytoene + 3 FAD <=> 4,4'-Diaponeurosporene + 3 FADH2 (R07653, EC 1.3.8.2). Catalysed by 4,4'-diapophytoene desaturase: HLI_02870.
Malonyl-[acyl-carrier protein] + Hexadecanoyl-[acp] <=> 3-Oxostearoyl-[acp]. Hexadecanoyl-[acp] + Malonyl-[acyl-carrier protein] <=> 3-Oxostearoyl-[acp] + Acyl-carrier protein + CO2 (R07762, EC 2.3.1.179). Catalysed by 3-oxoacyl-[acyl-carrier-protein] synthase II: fabF.
3-Oxostearoyl-[acp] <=> (3R)-3-Hydroxyoctadecanoyl-[acyl-carrier protein]. 3-Oxostearoyl-[acp] + NADPH + H+ <=> (3R)-3-Hydroxyoctadecanoyl-[acyl-carrier protein] + NADP+ (R07763, EC 1.1.1.100). Catalysed by 3-oxoacyl-[acyl-carrier protein] reductase: HLI_01345, HLI_01845, HLI_08655, HLI_15380, HLI_15470, HLI_17855, HLI_19785.
(3R)-3-Hydroxyoctadecanoyl-[acyl-carrier protein] <=> (2E)-Octadecenoyl-[acp]. (3R)-3-Hydroxyoctadecanoyl-[acyl-carrier protein] <=> (2E)-Octadecenoyl-[acp] + H2O (R07764, EC 2.3.1.-, 4.2.1.-). Catalysed by 3-hydroxyacyl-[acyl-carrier-protein] dehydratase: fabZ.
(2E)-Octadecenoyl-[acp] <=> Octadecanoyl-[acyl-carrier protein]. (2E)-Octadecenoyl-[acp] + NADH + H+ <=> Octadecanoyl-[acyl-carrier protein] + NAD+ (R07765, EC 1.3.1.9). Catalysed by enoyl-[acyl-carrier protein] reductase I: HLI_04850, HLI_07120.
Octanoic acid <=> [Lipoyl-carrier protein E2]-N6-octanoyl-L-lysine. ATP + Octanoic acid + Lipoyl-carrier protein E2 <=> [Lipoyl-carrier protein E2]-N6-octanoyl-L-lysine + AMP + Diphosphate (R12429, EC 6.3.1.20). Catalysed by lipoate---protein ligase: HLI_05225.
Retinol <=> Retinal. Retinol + NAD+ <=> Retinal + NADH + H+ (R02124, EC 1.1.1.1). Catalysed by S-(hydroxymethyl)glutathione dehydrogenase / alcohol dehydrogenase: HLI_04010, HLI_07325.
CoA <=> Acyl-carrier protein. CoA + Apo-[acyl-carrier protein] <=> Adenosine 3',5'-bisphosphate + Acyl-carrier protein (R01625, EC 2.7.8.7). Catalysed by holo-[acyl-carrier protein] synthase: HLI_09580.
Acetoacetyl-CoA <=> Acetoacetate. Succinyl-CoA + Acetoacetate <=> Succinate + Acetoacetyl-CoA (R00410, EC 2.8.3.5). Catalysed by 3-oxoacid CoA-transferase subunit A: HLI_12300; 3-oxoacid CoA-transferase subunit B: HLI_12305.
Acetoacetyl-CoA <=> (S)-3-Hydroxybutanoyl-CoA. (S)-3-Hydroxybutanoyl-CoA + NADP+ <=> Acetoacetyl-CoA + NADPH + H+ (R01976, EC 1.1.1.157). Catalysed by 3-hydroxybutyryl-CoA dehydrogenase: HLI_06965, HLI_14285.
3-Oxopropanoate <=> beta-Alanine. beta-Alanine + 2-Oxoglutarate <=> 3-Oxopropanoate + L-Glutamate (R00908, EC 2.6.1.19). Catalysed by 4-aminobutyrate aminotransferase: HLI_07395.
Propanoyl-CoA <=> Propanoyl phosphate. Propanoyl-CoA + Orthophosphate <=> Propanoyl phosphate + CoA (R00921, EC 2.3.1.8). Catalysed by phosphate acetyltransferase: pta.
Propanoyl-CoA <=> 2-Methylacetoacetyl-CoA. Propanoyl-CoA + Acetyl-CoA <=> CoA + 2-Methylacetoacetyl-CoA (R00927, EC 2.3.1.16). Catalysed by acetyl-CoA acyltransferase: HLI_13250, HLI_17160.
Propanoyl-CoA <=> Enzyme N6-(S-propyldihydrolipoyl)lysine. Propanoyl-CoA + Enzyme N6-(dihydrolipoyl)lysine <=> CoA + Enzyme N6-(S-propyldihydrolipoyl)lysine (R10998, EC 2.3.1.168). Catalysed by 2-oxoisovalerate dehydrogenase E2 component (dihydrolipoyl transacylase): HLI_19580, HLI_19715.
L-Glutamate <=> L-Glutamine. L-Glutamine + H2O <=> L-Glutamate + Ammonia (R00256, EC 3.5.1.2, 6.3.5.5). Catalysed by glutaminase: glsA (HLI_02410), glsA (HLI_10210); carbamoyl-phosphate synthase large subunit: HLI_02070, HLI_15215; carbamoyl-phosphate synthase small subunit: HLI_02075, HLI_13480; phosphoribosylformylglycinamidine synthase subunit PurQ / glutaminase: HLI_07800.
2-Oxoglutaramate <=> 2-Oxoglutarate. 2-Oxoglutaramate + H2O <=> 2-Oxoglutarate + Ammonia (R00269, EC 3.5.1.3). Catalysed by omega-amidase: HLI_09825.
L-Glutamate <=> D-Glutamate (R00260, EC 5.1.1.3). Catalysed by glutamate racemase: HLI_18240.
2-Oxoglutarate <=> L-Glutamate. 2 L-Glutamate + NADP+ <=> L-Glutamine + 2-Oxoglutarate + NADPH + H+ (R00114, EC 1.4.1.13). Catalysed by glutamate synthase (NADPH) large chain: HLI_12975; glutamate synthase (NADPH) small chain: HLI_12980.
L-Glutamate <=> (S)-1-Pyrroline-5-carboxylate. (S)-1-Pyrroline-5-carboxylate + NAD+ + 2 H2O <=> L-Glutamate + NADH + H+ (R00707, EC 1.2.1.88). Catalysed by 1-pyrroline-5-carboxylate dehydrogenase: pruA.
2-Oxoglutarate <=> L-Glutamate. L-Glutamate + NAD+ + H2O <=> 2-Oxoglutarate + Ammonia + NADH + H+ (R00243, EC 1.4.1.2). Catalysed by glutamate dehydrogenase: HLI_00350, HLI_08080.
(4R)-4-Hydroxy-2-oxoglutarate <=> L-erythro-4-Hydroxyglutamate. L-erythro-4-Hydroxyglutamate + 2-Oxoglutarate <=> (4R)-4-Hydroxy-2-oxoglutarate + L-Glutamate (R05052, EC 2.6.1.1). Catalysed by aspartate aminotransferase: HLI_00635.
L-erythro-4-Hydroxyglutamate <=> L-1-Pyrroline-3-hydroxy-5-carboxylate. L-1-Pyrroline-3-hydroxy-5-carboxylate + NAD+ + 2 H2O <=> L-erythro-4-Hydroxyglutamate + NADH + H+ (R04444, EC 1.2.1.88). Catalysed by 1-pyrroline-5-carboxylate dehydrogenase: pruA.
L-erythro-4-Hydroxyglutamate <=> L-1-Pyrroline-3-hydroxy-5-carboxylate. L-1-Pyrroline-3-hydroxy-5-carboxylate + NADP+ + 2 H2O <=> L-erythro-4-Hydroxyglutamate + NADPH + H+ (R04445, EC 1.2.1.88). Catalysed by 1-pyrroline-5-carboxylate dehydrogenase: pruA.

Name of this pathway: Metabolic pathways - Halobacillus litoralis
KEGG pathway hli01100
